tetrapyrrole biosynthesis I (from glutamate) in an organism or community that the file does not name
Subsystem of output_orthofinder_from_HS (PaulineGHG/aucomana), a genome-scale metabolic model of an organism or community that the file does not name. It holds 6 reactions and 6 genes.

1. glutamyl-tRNA synthetase
   ATP + a tRNAglu + L-glutamate -> an L-glutamyl-[tRNAGlu] + diphosphate + AMP  (cytosol)
   Genes: EC042_2616

2. glutamyl-tRNA reductase
   an L-glutamyl-[tRNAGlu] + NADPH + H+ -> NADP+ + a tRNAglu + (S)-4-amino-5-oxopentanoate  (cytosol)
   Genes: EC042_1267

3. glutamate-1-semialdehyde-2,1-aminomutase
   (S)-4-amino-5-oxopentanoate -> 5-aminolevulinate  (cytosol)
   Genes: EC042_0154

4. delta-aminolevulinic acid dehydratase
   2 5-aminolevulinate -> 2 H2O + H+ + porphobilinogen  (cytosol)
   Genes: EC042_0403

5. porphobilinogen deaminase
   4 porphobilinogen + H2O -> preuroporphyrinogen + 4 ammonium  (cytosol)
   Genes: EC042_4180

6. uroporphyrinogen-III synthase
   preuroporphyrinogen -> H2O + uroporphyrinogen-III  (cytosol)
   Genes: EC042_4179